One subsystem of 2702.174 (emmamglass/bacterialvaginosis_interactions), a genome-scale metabolic model of Gardnerella vaginalis: 7 reactions and 5 genes.
The model file names no subsystems; reactions are grouped by the subsystem or pathway that their identifiers have in BiGG, VMH, KEGG or MetaCyc, so a group may be only a fragment of its pathway.
Identifiers like gva:HMPREF0424_1286 are KEGG genes, often of other species, which seem to stand in for this genome's matching genes.

- Glycine => Iminoglycine + 2 H+ in the cytosol. glycine oxidase (EC 1.4.3.19), encoded by gva:HMPREF0424_1286.
- 4-Methyl-5--2-hydroxyethyl-thiazole + ATP <=> 4-Methyl-5--2-phosphoethyl-thiazole + ADP + H+ in the cytosol. Hydroxyethylthiazole Kinase (EC 2.7.1.50), encoded by gva:HMPREF0424_1158.
- Toxopyrimidine + ATP <=> ADP + H+ + 4-Amino-5-phosphomethyl-2-methylpyrimidine in the cytosol. Hydroxymethylpyrimidine Kinase (Phosphorylating) (EC 2.7.1.49), encoded by gva:HMPREF0424_1159.
- 4-Amino-5-phosphomethyl-2-methylpyrimidine + ATP <=> 4-Amino-2-methyl-5-diphosphomethylpyrimidine + ADP in the cytosol. Hydroxymethylpyrimidine Phosphokinase (EC 2.7.4.7), encoded by gva:HMPREF0424_1159.
- Thiamin + ATP <=> TPP + AMP + H+ in the cytosol. Thiamine Pyrophosphokinase (EC 2.7.6.2), encoded by gva:HMPREF0424_0473.
- H2O + TPP <=> Phosphate + H+ + Thiamine phosphate in the cytosol. Thiamin Diphosphate Phosphohydrolase (EC 3.6.1.15), encoded by psuu:Psuf_007680.
- Thiamine phosphate + H2O => Phosphate + H+ + Thiamin in the cytosol. Rxnqt-4191.D (EC 3.1.3.-, 3.1.3.100, 3.1.3.2), encoded by psuu:Psuf_007680.

Subsystem: Thiamine metabolism